# Carotenoid biosynthesis - Elizabethkingia anophelis JM-87
KEGG pathway een00906
Organism: Elizabethkingia anophelis JM-87 (Prokaryotes > Bacteria > Bacteroidota > Elizabethkingia)
The steps and any description are KEGG's general ones. This genome's genes are matched to them by orthology.
Class: Metabolism > Metabolism of terpenoids and polyketides

Lycopene biosynthesis, geranylgeranyl-PP => lycopene (module M00097, complete in this genome):
Step 1: Geranylgeranyl diphosphate => Prephytoene diphosphate. 2 Geranylgeranyl diphosphate <=> Diphosphate + Prephytoene diphosphate (R02065, EC 2.5.1.32). Catalysed by 15-cis-phytoene synthase: BBD30_11990.
Step 2: Prephytoene diphosphate => 15-cis-Phytoene. Prephytoene diphosphate <=> Diphosphate + 15-cis-Phytoene (R04218, EC 2.5.1.32). Catalysed by 15-cis-phytoene synthase: BBD30_11990.
Step 3: 15-cis-Phytoene => 15,9'-dicis-Phytofluene. Reaction R09653. No gene is listed for this step.
Step 4: 15,9'-dicis-Phytofluene => 9,15,9'-tricis-zeta-Carotene. Reaction R09654. No gene is listed for this step.
Step 5: 9,15,9'-tricis-zeta-Carotene => 9,9'-dicis-zeta-Carotene. Reaction R09655. No gene is listed for this step.
Step 6: 9,9'-dicis-zeta-Carotene => 7,9,9'-tricis-Neurosporene. Reaction R09656. No gene is listed for this step.
Step 7: 7,9,9'-tricis-Neurosporene => 7,9,7',9'-tetracis-Lycopene. Reaction R09658. No gene is listed for this step.
Step 8: 7,9,7',9'-tetracis-Lycopene => Lycopene. Reaction R07512. No gene is listed for this step.
Step 9: From the product of step 2: 15-cis-Phytoene => all-trans-Phytofluene. 15-cis-Phytoene + Acceptor <=> all-trans-Phytofluene + Reduced acceptor (R09692, EC 1.3.99.28, 1.3.99.29, 1.3.99.31). Catalysed by phytoene desaturase: BBD30_11985.
Step 10: all-trans-Phytofluene => all-trans-zeta-Carotene. all-trans-Phytofluene + Acceptor <=> all-trans-zeta-Carotene + Reduced acceptor (R04787, EC 1.3.99.28, 1.3.99.29, 1.3.99.31). Catalysed by phytoene desaturase: BBD30_11985.
Step 11: all-trans-zeta-Carotene => all-trans-Neurosporene. all-trans-zeta-Carotene + Reduced acceptor + Oxygen <=> all-trans-Neurosporene + 2 H2O + Acceptor (R04798, EC 1.3.99.26, 1.3.99.28, 1.3.99.31). Catalysed by phytoene desaturase: BBD30_11985.
Step 12: all-trans-Neurosporene => Lycopene. all-trans-Neurosporene + Reduced acceptor + Oxygen <=> Lycopene + Acceptor + 2 H2O (R04800, EC 1.3.99.26, 1.3.99.31). Catalysed by phytoene desaturase: BBD30_11985.

Zeaxanthin biosynthesis, lycopene => beta-carotene => zeaxanthin (module M01045, partly present):
Step 1: Lycopene => gamma-Carotene. Reaction R05341. No gene is listed for this step.
Step 2: gamma-Carotene => beta-Carotene. Reaction R03824. No gene is listed for this step.
Step 3: beta-Carotene => beta-Cryptoxanthin. beta-Carotene + 2 Reduced ferredoxin + H+ + Oxygen <=> beta-Cryptoxanthin + 2 Oxidized ferredoxin + H2O (R07558, EC 1.14.15.24). Catalysed by beta-carotene 3-hydroxylase: BBD30_12005.
Step 4: beta-Cryptoxanthin => Zeaxanthin. beta-Cryptoxanthin + 2 Reduced ferredoxin + H+ + Oxygen <=> Zeaxanthin + 2 Oxidized ferredoxin + H2O (R07559, EC 1.14.15.24). Catalysed by beta-carotene 3-hydroxylase: BBD30_12005.

Further reactions:
* alpha-Carotene => Zeinoxanthin. alpha-Carotene + 2 Reduced ferredoxin + H+ + Oxygen <=> Zeinoxanthin + 2 Oxidized ferredoxin + H2O (R07530, EC 1.14.15.24). Catalysed by beta-carotene 3-hydroxylase: BBD30_12005.
* Canthaxanthin => Phoenicoxanthin. Canthaxanthin + 2 Reduced ferredoxin + H+ + Oxygen <=> Phoenicoxanthin + 2 Oxidized ferredoxin + H2O (R07568, EC 1.14.15.24). Catalysed by beta-carotene 3-hydroxylase: BBD30_12005.
* Phoenicoxanthin => Astaxanthin. Phoenicoxanthin + 2 Reduced ferredoxin + H+ + Oxygen <=> Astaxanthin + 2 Oxidized ferredoxin + H2O (R07572, EC 1.14.15.24). Catalysed by beta-carotene 3-hydroxylase: BBD30_12005.
* Prephytoene diphosphate => 15-cis-Phytoene. Prephytoene diphosphate <=> all-trans-Phytoene + Diphosphate (R07270, EC 2.5.1.32). Catalysed by 15-cis-phytoene synthase: BBD30_11990.
* alpha-Cryptoxanthin => Lutein. alpha-Cryptoxanthin + 2 Reduced ferredoxin + H+ + Oxygen <=> Lutein + 2 Oxidized ferredoxin + H2O (R07851, EC 1.14.15.24). Catalysed by beta-carotene 3-hydroxylase: BBD30_12005.
* Echinenone => 3'-Hydroxyechinenone. Echinenone + 2 Reduced ferredoxin + H+ + Oxygen <=> 3'-Hydroxyechinenone + 2 Oxidized ferredoxin + H2O (R07561, EC 1.14.15.24). Catalysed by beta-carotene 3-hydroxylase: BBD30_12005.
* 3'-Hydroxyechinenone => Adonixanthin. 3'-Hydroxyechinenone + 2 Reduced ferredoxin + H+ + Oxygen <=> Adonixanthin + 2 Oxidized ferredoxin + H2O (R07569, EC 1.14.15.24). Catalysed by beta-carotene 3-hydroxylase: BBD30_12005.
* Echinenone => 3-Hydroxyechinenone. Echinenone + 2 Reduced ferredoxin + H+ + Oxygen <=> 3-Hydroxyechinenone + 2 Oxidized ferredoxin + H2O (R07562, EC 1.14.15.24). Catalysed by beta-carotene 3-hydroxylase: BBD30_12005.
* 3-Hydroxyechinenone => Adonixanthin. 3-Hydroxyechinenone + 2 Reduced ferredoxin + H+ + Oxygen <=> Adonixanthin + 2 Oxidized ferredoxin + H2O (R07570, EC 1.14.15.24). Catalysed by beta-carotene 3-hydroxylase: BBD30_12005.

Modules complete in this genome:
* Lycopene biosynthesis, geranylgeranyl-PP => lycopene (M00097)
